One subsystem of . (ModelSEED/MicrobiomeNotebooks), a genome-scale metabolic model of Thomasclavelia spiroformis DSM 1552: 4 reactions and 1 gene.
The model file names no subsystems; reactions are grouped by the subsystem or pathway that their identifiers have in BiGG, VMH, KEGG or MetaCyc, so a group may be only a fragment of its pathway.

reaction | equation | compartment | EC | gene rule | PMID
ammonia:NAD+ oxidoreductase | H2O + NAD + NH3 <=> NADH + 2 H+ + Hydroxylamine | cytosol | 1.7.1.10, 1.7.99.1 | IKAFOJ_10555 | -
carbamate hydro-lyase | 2 H+ + Carbamate => CO2 + NH3 | cytosol | 3.5.1.110, 4.2.1.104 | - | -
ammonia:ferricytochrome-c oxidoreductase | 6 Cytochrome c3+ + 2 H2O + NH3 => 6 Cytochrome c2+ + 8 H+ + Nitrite | cytosol | 1.7.2.2 | - | -
ammonium-hydroxide:NADP+ oxidoreductase | Nitrite + 3 NADH + 5 H+ => 2 H2O + 3 NAD + NH3 | cytosol | 1.6.6.-, 1.7.1.15, 1.7.1.4 | - | -

Subsystem: Nitrogen metabolism